Degradation of flavonoids - Xanthomonas campestris pv. campestris B100
KEGG pathway xca00946
Organism: Xanthomonas campestris pv. campestris B100 (Prokaryotes > Bacteria > other Gammaproteobacteria > Xanthomonas)
Derived from the reference map by orthology, which does not show that the pathway is active here.
Class: Metabolism > Biosynthesis of other secondary metabolites

Flavonoids are polyphenolic compounds with the C6-C3-C6 skeleton structure. Natural flavonoids, including their O-glycoside and C-glycoside forms, are synthesized as plant secondary metabolites and thus ubiquitously found in foods of plant origin. Because of the potential health benefits of dietary flavonoids, there has been much interest in characterizing the involvement of gut microbiome and identifying key metabolites and their interactions. For example, equol metabolized from soy products is known to have estrogenic activity.

Reactions
- Daidzin => Daidzein. Daidzin + H2O <=> Daidzein + beta-D-Glucose (R13051, EC 3.2.1.21). Catalysed by beta-glucosidase: bgl6 (xcc-b100_3255), bgl2 (xcc-b100_3999), bgl5 (xcc-b100_2894), bgl2 (xcc-b100_1260), bgl7 (xcc-b100_4311), bgl3 (xcc-b100_2489).
- Genistin => Genistein. Genistin + H2O <=> Genistein + beta-D-Glucose (R13052, EC 3.2.1.21). Catalysed by beta-glucosidase: bgl6, bgl2, bgl5, bgl7, bgl3.
- Isoquercitrin => Quercetin. Isoquercitrin + H2O <=> Quercetin + beta-D-Glucose (R13065, EC 3.2.1.21). Catalysed by beta-glucosidase: bgl6, bgl2, bgl5, bgl7, bgl3.
- Naringenin 7-O-beta-D-glucoside => Naringenin. Naringenin 7-O-beta-D-glucoside + H2O <=> Naringenin + beta-D-Glucose (R13081, EC 3.2.1.21). Catalysed by beta-glucosidase: bgl6, bgl2, bgl5, bgl7, bgl3.
